bin16.mdl (vicru93/Community-scale-metabolic-modelling-in-AD): Glycine, serine and threonine metabolism
Organism: an organism or community that the file does not name
10 reactions and 16 genes.
The model file names no subsystems; reactions are grouped by the subsystem or pathway that their identifiers have in BiGG, VMH, KEGG or MetaCyc, so a group may be only a fragment of its pathway.

reaction | equation | compartment | EC | gene rule | PMID
ATP:(R)-glycerate 3-phosphotransferase | ATP + Glycerate → ADP + H+ + 3-Phosphoglycerate | cytosol | 2.7.1.31 | bin16.fa_assembly.RAST.CDS.604_mRNA and bin16.fa_assembly.RAST.CDS.604 | -
3-Phospho-D-glycerate:NAD+ 2-oxidoreductase | NAD + 3-Phosphoglycerate ⇌ NADH + H+ + 3-Phosphonooxypyruvate | cytosol | 1.1.1.95 | bin16.fa_assembly.RAST.CDS.378_mRNA and bin16.fa_assembly.RAST.CDS.378 | -
3-Phosphoserine:2-oxoglutarate aminotransferase | 2-Oxoglutarate + phosphoserine ⇌ L-Glutamate + 3-Phosphonooxypyruvate | cytosol | 2.6.1.52 | bin16.fa_assembly.RAST.CDS.379_mRNA and bin16.fa_assembly.RAST.CDS.379 | -
5,10-Methylenetetrahydrofolate:glycine hydroxymethyltransferase | H2O + Glycine + 5-10-Methylenetetrahydrofolate ⇌ L-Serine + Tetrahydrofolate | cytosol | 2.1.2.1 | bin16.fa_assembly.RAST.CDS.437_mRNA and bin16.fa_assembly.RAST.CDS.437 | -
L-serine ammonia-lyase | L-Serine → NH3 + Pyruvate | cytosol | 4.3.1.19, 4.3.1.17 | bin16.fa_assembly.RAST.CDS.395 and bin16.fa_assembly.RAST.CDS.792 | -
L-serine hydro-lyase [adding 1-C-(indol-3-yl)glycerol 3-phosphate; L-tryptophan and glyceraldehyde-3-phosphate-forming] | L-Serine + Indoleglycerol phosphate → H2O + L-Tryptophan + Glyceraldehyde3-phosphate | cytosol | 4.2.1.20 | bin16.fa_assembly.RAST.CDS.844 and bin16.fa_assembly.RAST.CDS.844_mRNA | -
choline dehydrogenase | NAD + Choline ⇌ NADH + H+ + Betaine aldehyde | cytosol | 1.1.1.1 | bin16.fa_assembly.RAST.CDS.212 and bin16.fa_assembly.RAST.CDS.800 and bin16.fa_assembly.RAST.CDS.800_mRNA and bin16.fa_assembly.RAST.CDS.212_mRNA | -
ATP:L-aspartate 4-phosphotransferase | ATP + L-Aspartate → 4-Phospho-L-aspartate + ADP | cytosol | 2.7.2.4 | - | -
L-Aspartate-4-semialdehyde:NADP+ oxidoreductase (phosphorylating) | NADPH + H+ + 4-Phospho-L-aspartate → NADP + Phosphate + L-Aspartate4-semialdehyde | cytosol | 1.2.1.11 | - | -
L-threonine ammonia-lyase (2-oxobutanoate-forming) | L-Threonine → NH3 + 2-Oxobutyrate | cytosol | 4.3.1.19 | - | -

Genes: bin16.fa_assembly.RAST.CDS.395, bin16.fa_assembly.RAST.CDS.792, bin16.fa_assembly.RAST.CDS.604_mRNA, bin16.fa_assembly.RAST.CDS.604, bin16.fa_assembly.RAST.CDS.437_mRNA, bin16.fa_assembly.RAST.CDS.437, bin16.fa_assembly.RAST.CDS.378_mRNA, bin16.fa_assembly.RAST.CDS.378, bin16.fa_assembly.RAST.CDS.212, bin16.fa_assembly.RAST.CDS.800, bin16.fa_assembly.RAST.CDS.800_mRNA, bin16.fa_assembly.RAST.CDS.212_mRNA, bin16.fa_assembly.RAST.CDS.844, bin16.fa_assembly.RAST.CDS.844_mRNA, bin16.fa_assembly.RAST.CDS.379_mRNA, bin16.fa_assembly.RAST.CDS.379